Phenylalanine, tyrosine and tryptophan biosynthesis in Streptococcus pyogenes STAB902
Subsystem of 1437007.3 (emmamglass/Bacterial_Pathogens_GENRE_Database), a genome-scale metabolic model of Streptococcus pyogenes STAB902. It holds 14 reactions and 19 genes.
The model file names no subsystems; reactions are grouped by the subsystem or pathway that their identifiers have in BiGG, VMH, KEGG or MetaCyc, so a group may be only a fragment of its pathway.
The model names genes by KEGG entries, such as mdv:C5Q96_00430. These are probably homologs, not this organism's own genes.

- Oxaloacetate + Pretyrosine <=> Prephenate + L-Aspartate in the cytosol. L-arogenate:2-oxoglutarate aminotransferase (EC 2.6.1.57, 2.6.1.78), encoded by mdv:C5Q96_00430.
- H+ + Prephenate => H2O + CO2 + Phenylpyruvate in the cytosol. Prephenate Dehydratase (EC 4.2.1.51, 4.2.1.91), encoded by bbay:A4V04_08065 or vsa:VSAL_I1534 or pge:LG71_10090 or amim:MIM_c06300 or mpri:MP3633_1170 or ipo:Ilyop_1568.
- H+ + Pretyrosine => CO2 + H2O + L-Phenylalanine in the cytosol. L-Arogenate hydro-lyase (decarboxylating) (EC 4.2.1.51, 4.2.1.91), encoded by bbay:A4V04_08065 or vsa:VSAL_I1534 or pge:LG71_10090 or amim:MIM_c06300 or mpri:MP3633_1170 or ipo:Ilyop_1568.
- Shikimate + ATP <=> ADP + H+ + 3-phosphoshikimate in the cytosol. ATP:shikimate 3-phosphotransferase (EC 2.7.1.71), encoded by spg:SpyM3_1026.
- 3-phosphoshikimate + Phosphoenolpyruvate => 5-O--1-Carboxyvinyl-3-phosphoshikimate + Phosphate in the cytosol. 3-Phosphoshikimate 1-Carboxyvinyltransferase (EC 2.5.1.19), encoded by soz:Spy49_1075c.
- 5-O--1-Carboxyvinyl-3-phosphoshikimate => Phosphate + Chorismate in the cytosol. Chorismate Synthase (EC 4.2.3.5), encoded by sps:SPs1310.
- Chorismate => Prephenate in the cytosol. Chorismate Mutase (EC 5.4.99.5), encoded by spg:SpyM3_0472.
- L-Glutamine + Chorismate => Pyruvate + L-Glutamate + H+ + Anthranilate in the cytosol. ANS (EC 4.1.3.27), encoded by spg:SpyM3_1713 or sen:SACE_5354.
- Anthranilate + PRPP => N-5-phosphoribosyl-anthranilate + PPi + H+ in the cytosol. ANPRT (EC 2.4.2.18), encoded by daa:AKL17_1428.
- NH3 + Chorismate => H2O + Pyruvate + H+ + Anthranilate in the cytosol. Chorismate Pyruvate-Lyase (Amino-Accepting; Anthranilate-Forming) (EC 4.1.3.27), encoded by spg:SpyM3_1713 or sen:SACE_5354.
- NADP + Shikimate <=> NADPH + H+ + 3-Dehydroshikimate in the cytosol. Shikimate 5-Dehydrogenase (EC 1.1.1.25, 1.1.1.282), encoded by spg:SpyM3_0378 or spy:SPy_1584.
- 5-Dehydroquinate <=> 3-Dehydroshikimate + H2O in the cytosol. 3-DEHYDROQUINATE-DEHYDRATASE-RXN (EC 4.2.1.10), encoded by spy:SPy_0809.
- H2O + Phosphoenolpyruvate + D-Erythrose4-phosphate => DAHP + Phosphate in the cytosol. Dahpsyn-Rxn.N (EC 2.5.1.54, 4.1.2.15), encoded by spg:SpyM3_1279.
- DAHP => Phosphate + 5-Dehydroquinate in the cytosol. 3-Dehydroquinate-Synthase-Rxn.D (EC 4.2.3.4), encoded by spg:SpyM3_1280.